De Novo Triacylglycerol Biosynthesis TG(a-21:0/19:0/i-14:0) (PW164225)

Organism: Bos taurus
Category: Metabolic
Propagated by homology from PW039020

Description
A triglyceride (TG, triacylglycerol, TAG, or triacylglyceride) is an ester derived from glycerol and three fatty acids. Triglycerides are the main constituents of body fat in humans and other animals, as well as vegetable fat. They are also present in the blood to enable the bidirectional transference of adipose fat and blood glucose from the liver, and are a major component of human skin oils. (Wikipedia) De novo biosynthesis of triglycerides is also known as the phosphatidic acid pathway, and it is mainly associated with the liver and adipose tissue. All membrane-localized enzymes are coloured dark green in the image. First, dihydroxyacetone phosphate (or glycerone phosphate) from glycolysis is used by the cytosolic enzyme glycerol-3-phosphate dehydrogenase [NAD(+)] to synthesize sn-glycerol 3-phosphate. Second, the mitochondrial outer membrane enzyme glycerol-3-phosphate acyltransferase esterifies an acyl-group to the sn-1 position of sn-glycerol 3-phosphate to form 1-acyl-sn-glycerol 3-phosphate (lysophosphatidic acid or LPA). The next three steps are localized to the endoplasmic reticulum membrane. The enzyme 1-acyl-sn-glycerol-3-phosphate acyltransferase converts LPA into phosphatidic acid (1,2-diacyl-sn-glycerol 3-phosphate) by esterifying an acyl-group to the sn-2 position of the glycerol backbone. Next, magnesium-dependent phosphatidate phosphatase catalyzes the conversion of phosphatidic acid into diacylglycerol. Last, the enzyme diacylglycerol O-acyltransferase synthesizes triacylglycerol from diacylglycerol and a fatty acyl-CoA.

Reactions among these elements
1. Dihydroxyacetone phosphate + NADH => Glycerol 3-phosphate + NAD; enzyme: Glycerol-3-phosphate dehydrogenase [NAD(+)], cytoplasmic (GPD1)
2. Anteisoheneicosanoyl-CoA + Glycerol 3-phosphate => Coenzyme A + LysoPA(a-21:0/0:0); enzyme: Glycerol-3-phosphate acyltransferase (GNPAT)
3. LysoPA(a-21:0/0:0) + Nonadecanoyl-CoA => Coenzyme A + PA(a-21:0/19:0); enzyme: 1-Acyl-sn-glycerol-3-phosphate acyltransferase
4. PA(a-21:0/19:0) + Water => DG(a-21:0/19:0/0:0) + Phosphate; enzyme: Phosphatidate phosphatase
5. DG(a-21:0/19:0/0:0) + Isotetradecanoyl-CoA => TG(a-21:0/19:0/i-14:0) + Coenzyme A; enzyme: Diacylglycerol O-acyltransferase

Proteins
Glycerol-3-phosphate dehydrogenase [NAD(+)], cytoplasmic (GPD1, Q5EA88)

Metabolites
Anteisoheneicosanoyl-CoA; Coenzyme A; DG(a-21:0/19:0/0:0); Dihydroxyacetone phosphate; Glycerol 3-phosphate; Hydrogen Ion; Isotetradecanoyl-CoA; LysoPA(a-21:0/0:0); NAD; NADH; Nonadecanoyl-CoA; PA(a-21:0/19:0); Phosphate; TG(a-21:0/19:0/i-14:0); Water